ModelinRefCondition_ncam (SystemsBioinformatics/cbmpy): Nucleotide Salvage Pathway
Organism: an organism or community that the file does not name
40 reactions.
The model file names no subsystems; reactions are grouped by the subsystem or pathway that their identifiers have in BiGG, VMH, KEGG or MetaCyc, so a group may be only a fragment of its pathway.

1. nicotinate-nucleotide adenylyltransferase reversible (NNATr), EC 2.7.7.1, 2.7.7.18
   ATP + H+ + Nicotinate D-ribonucleotide <-> Diphosphate + Deamino-NAD+  (cytosol)

2. 5'-nucleotidase (AMP) (NTD7), EC 3.1.3.5
   H2O + AMP -> Phosphate + Adenosine  (cytosol)

3. purine-nucleoside phosphorylase (Adenosine) (PUNP1), EC 2.4.2.1
   Phosphate + Adenosine <-> Adenine + alpha-D-Ribose 1-phosphate  (cytosol)

4. adenine phosphoribosyltransferase (ADPT), EC 2.4.2.7, 2.4.2.8
   Adenine + 5-Phospho-alpha-D-ribose 1-diphosphate -> Diphosphate + AMP  (cytosol)

5. ribonucleoside-diphosphate reductase (UDP) (RNDR4), EC 1.17.4.1
   UDP + Reduced thioredoxin -> H2O + dUDP + Oxidized thioredoxin  (cytosol)

6. nucleoside-diphosphate kinase (ATP_dUDP) (NDPK6), EC 2.7.4.6
   ATP + dUDP <-> ADP + dUTP  (cytosol)

7. uridylate kinase (dUMP) (URIDK2r), EC 2.7.4.13, 2.7.4.4, 2.7.4.9
   ATP + dUMP <-> ADP + dUDP  (cytosol)

8. thymidylate synthase (TMDS), EC 2.1.1.45
   5,10-Methylenetetrahydrofolate + dUMP -> 7,8-Dihydrofolate + dTMP  (cytosol)

9. dTMP kinase (DTMPK), EC 2.7.4.12, 2.7.4.13, 2.7.4.9
   ATP + dTMP <-> ADP + dTDP  (cytosol)

10. nucleoside-diphosphate kinase (ATP_dTDP) (NDPK4), EC 2.7.4.6
   ATP + dTDP <-> ADP + dTTP  (cytosol)

11. nucleoside-diphosphate kinase (ATP_UDP) (NDPK2), EC 2.7.4.6
   ATP + UDP <-> ADP + UTP  (cytosol)

12. Nucleoside triphosphate pyrophosphorylase (utp) (NTPP8), EC 3.6.1.8, 3.6.1.9
   H2O + UTP -> H+ + Diphosphate + UMP  (cytosol)

13. UMP kinase (UMPK), EC 2.7.4.14, 2.7.4.22, 2.7.4.4
   ATP + UMP <-> ADP + UDP  (cytosol)

14. nucleoside-diphosphate kinase (ATP_GDP) (NDPK1), EC 2.7.4.6
   ATP + GDP <-> ADP + GTP  (cytosol)

15. pyruvate kinase(3) (PYK3), EC 2.7.1.40
   H+ + GDP + Phosphoenolpyruvate -> GTP + Pyruvate  (cytosol)

16. pyruvate kinase(2) (PYK2), EC 2.7.1.40
   H+ + Phosphoenolpyruvate + UDP -> Pyruvate + UTP  (cytosol)

17. guanylate cyclase (GUACYC), EC 4.6.1.1, 4.6.1.2
   GTP -> Diphosphate + 3',5'-Cyclic GMP  (cytosol)

18. ADPribose diphosphatase (ADPRDP), EC 3.6.1.13
   H2O + ADPribose -> 2 H+ + AMP + alpha-D-Ribose 5-phosphate  (cytosol)

19. thymidine kinase (ATP_thymidine) (TMDK1), EC 2.7.1.145, 2.7.1.21
   ATP + Thymidine -> ADP + H+ + dTMP  (cytosol)

20. Nucleoside triphosphate pyrophosphorylase (itp) (NTPP9), EC 3.6.1.-, 3.6.1.8, 3.6.1.9
   ITP + H2O -> IMP + Diphosphate + H+  (cytosol)

21. ribonucleoside-diphosphate reductase (GDP) (RNDR2), EC 1.17.4.1
   GDP + Reduced thioredoxin -> H2O + dGDP + Oxidized thioredoxin  (cytosol)

22. nucleoside-diphosphate kinase (ATP_dGDP) (NDPK5), EC 2.7.4.6
   ATP + dGDP <-> ADP + dGTP  (cytosol)

23. Nucleoside triphosphate tripolyhydrolase (NTPTP1), EC 3.1.5.1
   H2O + dGTP -> Inorganic triphosphate + Deoxyguanosine  (cytosol)

24. ribonucleoside-diphosphate reductase (ADP) (RNDR1), EC 1.17.4.1
   ADP + Reduced thioredoxin -> H2O + dADP + Oxidized thioredoxin  (cytosol)

25. nucleoside-diphosphate kinase (ATP_dADP) (NDPK8), EC 2.7.4.6
   ATP + dADP <-> ADP + dATP  (cytosol)

26. cytidylate kinase (CMP) (CYTK1), EC 2.7.4.14, 2.7.4.25
   ATP + CMP <-> ADP + CDP  (cytosol)

27. nucleoside-diphosphate kinase (ATP_CDP) (NDPK3), EC 2.7.4.6
   ATP + CDP <-> ADP + CTP  (cytosol)

28. Nucleoside triphosphate pyrophosphorylase (ctp) (NTPP4), EC 3.6.1.65, 3.6.1.8, 3.6.1.9
   H2O + CTP -> H+ + Diphosphate + CMP  (cytosol)

29. pyruvate kinase(4) (PYK4), EC 2.7.1.40
   H+ + CDP + Phosphoenolpyruvate -> Pyruvate + CTP  (cytosol)

30. ribonucleoside-diphosphate reductase (CDP) (RNDR3), EC 1.17.4.1
   CDP + Reduced thioredoxin -> H2O + dCDP + Oxidized thioredoxin  (cytosol)

31. nucleoside-diphosphate kinase (ATP_dCDP) (NDPK7), EC 2.7.4.6
   ATP + dCDP <-> ADP + dCTP  (cytosol)

32. dCTP deaminase (DCTPD), EC 3.5.4.13
   H+ + H2O + dCTP -> Ammonium + dUTP  (cytosol)

33. 5'-nucleotidase (CMP) (NTD4), EC 3.1.3.5, 3.1.3.91
   H2O + CMP -> Phosphate + Cytidine  (cytosol)

34. adenylate kinase (ADK1), EC 2.7.4.3
   ATP + AMP <-> 2 ADP  (cytosol)

35. Nucleoside triphosphate pyrophosphorylase (gtp) (NTPP2), EC 3.6.1.-, 3.6.1.8, 3.6.1.9
   H2O + GTP -> H+ + Diphosphate + GMP  (cytosol)

36. guanylate kinase (GMP_ATP) (GK1), EC 2.7.4.8
   ATP + GMP <-> ADP + GDP  (cytosol)

37. adenylate cyclase (ADNCYC), EC 4.6.1.1
   ATP -> Diphosphate + 3',5'-Cyclic AMP, Adenosine 3[-,5[-cyclic monophosphate, Cyclic adenylic acid  (cytosol)

38. AMP nucleosidase (AMPN), EC 3.2.2.4
   H2O + AMP -> alpha-D-Ribose 5-phosphate + Adenine  (cytosol)

39. Cytosine deaminase (CSND), EC 3.5.4.1
   H+ + H2O + Cytosine -> Ammonium + Uracil  (cytosol)

40. uracil phosphoribosyltransferase (UPPRT), EC 2.4.2.9
   5-Phospho-alpha-D-ribose 1-diphosphate + Uracil -> Diphosphate + UMP  (cytosol)